L_lactis_310 (DriesClose/Validation-PaRMMoSaHN): 5'-deoxyadenosine degradation II
Organism: an organism or community that the file does not name
4 reactions and 1 gene.

1. S-Adenosyl-L-homocysteine homocysteinylribohydrolase, EC 3.2.2.9
   H2O + S-Adenosyl-homocysteine ⇌ Adenine + S-Ribosylhomocysteine  (cytosol)
   Genes: MAHDIM_10920
   KEGG R00194; MetaNetX MNXR95625

2. Methylthioadenosine methylthioribohydrolase, EC 3.2.2.9, 3.2.2.16
   H2O + 5-Methylthioadenosine ⇌ Adenine + 5-Methylthio-D-ribose  (cytosol)
   Genes: MAHDIM_10920
   KEGG R01401; MetaNetX MNXR101744

3. 5'-deoxyadenosine nuclosidase, EC 3.2.2.9
   H2O + 5'-Deoxyadenosine ⇌ Adenine + 5'-deoxyribose  (cytosol)
   Genes: MAHDIM_10920
   MetaNetX MNXR95069

4. 5'-deoxyadenosine nuclosidase, EC 3.2.2.9
   H2O + 5'-Deoxyadenosine ⇌ Adenine + 5-Deoxy-D-ribose  (cytosol)
   Genes: MAHDIM_10920
   MetaNetX MNXR95069